28131.7 (emmamglass/Bacterial_Pathogens_GENRE_Database): Citrate cycle (TCA cycle)
Organism: Prevotella intermedia
5 reactions and 12 genes.
The model file names no subsystems; reactions are grouped by the subsystem or pathway that their identifiers have in BiGG, VMH, KEGG or MetaCyc, so a group may be only a fragment of its pathway.
Identifiers like pit:PIN17_0472 are KEGG genes, often of other species, which seem to stand in for this genome's matching genes.

1. Fumarate Hydratase (rxn33856_c), EC 4.2.1.2
   L-Malate <-> H2O + Fumarate  (cytosol)
   Genes: pit:PIN17_0472 or pit:PIN17_A1885 or pit:PIN17_0471

2. Complex_II (rxn30643_c), EC 1.3.5.1
   Q + Succinate <-> QH2 + Fumarate  (cytosol)
   Genes: pit:PIN17_A0522 or pje:CRM71_00055 or tped:TPE_2237 or pit:PIN17_A0519 or caba:SBC2_75270

3. Succinate Thiokinase (rxn28991_c), EC 6.2.1.5
   ATP + CoA + Succinate <-> ADP + Phosphate + Succinyl-CoA  (cytosol)
   Genes: pit:PIN17_A0725 or pit:PIN17_A0726

4. Malate Dehydrogenase (Nad) (rxn34245_c), EC 1.1.1.299, 1.1.1.37
   NAD + L-Malate <-> NADH + Oxaloacetate + H+  (cytosol)
   Genes: pit:PIN17_A0937

5. Pyruvic Carboxylase (rxn28116_c), EC 6.4.1.1
   ATP + Pyruvate + H2CO3 -> ADP + Phosphate + Oxaloacetate + H+  (cytosol)
   Genes: pit:PIN17_A1140

Genes: pit:PIN17_0472, pit:PIN17_A1885, pit:PIN17_0471, pit:PIN17_A0522, pje:CRM71_00055, tped:TPE_2237, pit:PIN17_A0519, caba:SBC2_75270, pit:PIN17_A0725, pit:PIN17_A0726, pit:PIN17_A0937, pit:PIN17_A1140